One subsystem of Path2Models BMID000000142558, a genome-scale metabolic model of Bacillus amyloliquefaciens IT-45: 8 reactions and 12 genes.
The model assigns no subsystems; reactions are grouped by the KEGG pathway of their KEGG reaction, so a group may be only a fragment of its pathway. Arrows are two-way because the pipeline did not curate directions.

- 2 H(+) + 3 H2O + 3 NADP(+) + hydrogen selenide <=> 5 H(+) + selenous acid + 3 NADPH in the intracellular. Hydrogen selenide:NADP+ oxidoreductase (EC 1.8.1.2, 1.8.1.9), encoded by KSO_003095 or KSO_004560 or KSO_008860 or KSO_017920.
- H(+) + L-alanine zwitterion + an oxidized electron acceptor + hydrogen selenide <=> AH2 + L-selenocysteine zwitterion in the intracellular. L-selenocysteine selenide-lyase (L-alanine-forming) (EC 4.4.1.16), encoded by KSO_004270.
- 2 H(+) + selenic acid + ATP <=> 2 H(+) + diphosphate(3-) + adenosine 5'-phosphoselenate in the intracellular. ATP:selenate adenylyltransferase (EC 2.7.7.4), encoded by KSO_011645.
- diphosphate(3-) + AMP + Sem-tRNA(Met) <=> L-selenomethionine + ATP + tRNA(Met) in the intracellular. Selenomethionine:tRNAMet ligase (AMP-forming) (EC 6.1.1.10), encoded by KSO_019210.
- 5 H(+) + L-selenomethionine + tetrahydropteroyltri-L-glutamate(4-) <=> 5 H(+) + selenohomocysteine + 5-methyltetrahydropteroyltri-L-glutamate(4-) in the intracellular. 5-methyltetrahydropteroyltri-L-glutamate:L-selenohomocysteine Se-methyltransferase (EC 2.1.1.13, 2.1.1.14), encoded by KSO_001025 or KSO_012865.
- 2 H(+) + NH4(+) + pyruvate + selenohomocysteine <=> 2 H(+) + L-selenocystathionine + H2O in the intracellular. Selenocystathionine L-homocysteine-lyase (deaminating) (EC 4.4.1.8), encoded by KSO_004895 or KSO_007200 or KSO_013865.
- H2O + Se-methyl-L-selenocysteine zwitterion <=> NH4(+) + pyruvate + methylselenol in the intracellular. Se-methyl-L-selenocysteine methaneselenol-lyase (deaminating; pyruvate-forming) (EC 4.4.1.16), encoded by KSO_004270.
- 2 H2O + 2 NADP(+) + methylselenol <=> 2 H(+) + Methylselenic acid + 2 NADPH in the intracellular. methaneselenol:NADP+ oxidoreductase (EC 1.8.1.9), encoded by KSO_003095 or KSO_004560 or KSO_008860 or KSO_017920.

Subsystem: Selenocompound metabolism